Lactobacillus jensenii IM18-1 (Tjmoutinho/Lactobacillus), a genome-scale metabolic model of Lactobacillus jensenii: subsystems with one or two reactions
The model file names no subsystems; reactions are grouped by the subsystem or pathway that their identifiers have in BiGG, VMH, KEGG or MetaCyc, so a group may be only a fragment of its pathway.

1. ATP:D-fructose-6-phosphate 1-phosphotransferase, EC 2.7.1.11
   ATP + D-fructose-6-phosphate <-> ADP + H+ + D-fructose-1,6-bisphosphate  (cytosol)
   Genes: 1434653_._3_._peg_._1255 or (1434653_._3_._peg_._1565 or 1434653_._3_._peg_._1566)
2. D-fructose-1,6-bisphosphate D-glyceraldehyde-3-phosphate-lyase (glycerone-phosphate-forming), EC 4.1.2.13
   D-fructose-1,6-bisphosphate <-> Glycerone-phosphate + Glyceraldehyde3-phosphate  (cytosol)
   Genes: 1434653_._3_._peg_._961
Subsystem: Methane metabolism

1. diphosphate phosphohydrolase, EC 3.6.1.1
   H2O + PPi -> 2 Phosphate + H+  (cytosol)
   Genes: 1434653_._3_._peg_._934
Subsystem: (aminomethyl)phosphonate degradation

1. D-erythrose 4-phosphate:NAD+ oxidoreductase, EC 1.2.1.72
   H2O + NAD + D-Erythrose4-phosphate -> NADH + 2 H+ + 4-Phosphoerythronate  (cytosol)
   Genes: 1434653_._3_._peg_._1633
2. Pyridoxal 5-phosphate synthase
   L-Glutamine + Glyceraldehyde3-phosphate + D-Ribulose5-phosphate -> 3 H2O + Phosphate + Pyridoxal phosphate + L-Glutamate + H+  (cytosol)
Subsystem: Vitamin B6 metabolism

1. N-Acetyl-beta-alanine amidohydrolase, EC 3.5.1.21
   H2O + N-Acetyl-beta-alanine <-> Acetate + beta-Alanine  (cytosol)
   Genes: 1434653_._3_._peg_._1223
Subsystem: beta-Alanine metabolism

1. CTP:ethanolamine-phosphate cytidylyltransferase, EC 2.7.7.14
   CTP + Ciliatine <-> PPi + H+ + CMPciliatine  (cytosol)
   Genes: 1434653_._3_._peg_._132
Subsystem: Phosphonate and phosphinate metabolism

1. ATP:acetate phosphotransferase, EC 2.7.2.1, 2.7.2.15
   ATP + Acetate <-> ADP + Acetylphosphate  (cytosol)
   Genes: 1434653_._3_._peg_._27
2. acetyl-CoA:phosphate acetyltransferase, EC 2.3.1.8
   Phosphate + Acetyl-CoA <-> CoA + Acetylphosphate  (cytosol)
   Genes: 1434653_._3_._peg_._1624
Subsystem: Taurine and hypotaurine metabolism

1. N-(D-1-carboxyethyl)-beta-alanine:NAD+ oxidoreductase (beta-alanine-forming), EC 1.5.1.26
   H2O + NAD + beta-Alanopine <-> NADH + Pyruvate + H+ + beta-Alanine  (cytosol)
   Genes: 1434653_._3_._peg_._1342
Subsystem: pyruvate fermentation to opines

1. acetaldehyde:NAD+ oxidoreductase (CoA-acetylating), EC 1.2.1.10
   NAD + CoA + Acetaldehyde <-> NADH + Acetyl-CoA + H+  (cytosol)
   Genes: 1434653_._3_._peg_._129
2. (S)-3-hydroxyacyl-CoA:NAD+ oxidoreductase, EC 1.1.1.157, 1.1.1.35
   NAD + 4 H+ + (3S)-3-Hydroxyadipyl-CoA <-> NADH + 3-Oxoadipyl-CoA  (cytosol)
   Genes: 1434653_._3_._peg_._553 or 1434653_._3_._peg_._553
Subsystem: Phenylalanine metabolism

1. UDP-N-acetyl-D-mannosamine:N-acetyl-beta-D-glucosaminyldiphosphoundecaprenol beta-1,4-N-acetylmannosaminyltransferase, EC 2.4.1.187
   UDP-N-acetyl-D-mannosamine + Undecaprenyl diphospho N-acetyl-glucosamine <-> UDP + N-Acetyl-beta-D-mannosaminyl-1,4-N-acetyl-D- glucosaminyldiphosphoundecaprenol  (cytosol)
   Genes: 1434653_._3_._peg_._324
Subsystem: poly(ribitol phosphate) wall teichoic acid biosynthesis I (B. subtilis)

1. rxn07312, EC 2.1.1.41
   S-Adenosyl-L-methionine + Cycloartenol <-> S-Adenosyl-homocysteine + H+ + 24-Methylenecycloartanol  (cytosol)
   Genes: 1434653_._3_._peg_._1343
2. S-Adenosyl-L-methionine:zymosterol C-methyltransferase, EC 2.1.1.41
   S-Adenosyl-L-methionine + Zymosterol <-> S-Adenosyl-homocysteine + H+ + Fecosterol  (cytosol)
   Genes: 1434653_._3_._peg_._1343
Subsystem: Steroid biosynthesis

1. Sphingomyelin cholinephosphohydrolase, EC 3.1.4.12
   H2O + Sphingomyelin <-> H+ + Ceramide + Phosphocholine  (cytosol)
   Genes: 1434653_._3_._peg_._1260
Subsystem: Sphingolipid metabolism

1. sucrose:sucrose 1'-beta-D-fructosyltransferase, EC 2.4.1.99
   2 Sucrose <-> D-Glucose + 1F-beta-D-Fructosylsucrose  (cytosol)
   Genes: 1434653_._3_._peg_._330
Subsystem: fructan biosynthesis

1. glycerol transport in/out via diffusion reversible
   Glycerol [cytosol] <-> Glycerol [extracellular]
   Genes: 1434653_._3_._peg_._203 or 1434653_._3_._peg_._452
Subsystem: glycerol degradation I

1. ATP:3'-dephospho-CoA 5-triphosphoribosyltransferase, EC 2.4.2.52, 2.7.8.25
   ATP + Dephospho-CoA <-> Adenine + 2'-(5''-triphosphoribosyl)-3'-dephospho-CoA  (cytosol)
   Genes: 1434653_._3_._peg_._46
Subsystem: citrate lyase activation

1. (S)-malate:NAD+ oxidoreductase, EC 1.1.1.299, 1.1.1.37
   NAD + L-Malate <-> NADH + Oxaloacetate + H+  (cytosol)
   Genes: 1434653_._3_._peg_._1326 or 1434653_._3_._peg_._1326
2. (S)-malate hydro-lyase (fumarate-forming), EC 4.2.1.2
   L-Malate <-> H2O + Fumarate  (cytosol)
   Genes: 1434653_._3_._peg_._1333
Subsystem: Citrate cycle (TCA cycle)

1. rxn03762, EC 2.5.1.66
   L-Arginine + Glyceraldehyde3-phosphate <-> Phosphate + H+ + L-N2-(2-Carboxyethyl)arginine  (cytosol)
   Genes: 1434653_._3_._peg_._431
Subsystem: Clavulanic acid biosynthesis

1. (S)-3-Hydroxybutanoyl-CoA:NADP+ oxidoreductase, EC 1.1.1.157, 1.1.1.36
   NADP + 3-Hydroxybutanoyl-CoA <-> NADPH + 2 H+ + Acetoacetyl-CoA  (cytosol)
   Genes: 1434653_._3_._peg_._553
Subsystem: acetyl-CoA fermentation to butanoate II

1. beta-Alanyl-N(pai)-methyl-L-histidine hydrolase, EC 3.4.13.20, 3.4.13.5
   H2O + Anserine <-> beta-Alanine + 1-Methylhistidine  (cytosol)
   Genes: 1434653_._3_._peg_._993
2. 5-Formiminotetrahydrofolate:L-glutamate N-formiminotransferase, EC 2.1.2.5
   L-Glutamate + 5-Formiminotetrahydrofolate <-> Tetrahydrofolate + N-Formimino-L-glutamate  (cytosol)
   Genes: 1434653_._3_._peg_._1318
Subsystem: Histidine metabolism

1. acetyl-CoA:acetoacetyl-CoA C-acetyltransferase (thioester-hydrolysing, carboxymethyl-forming), EC 2.3.3.10, 4.1.3.5
   H2O + Acetyl-CoA + Acetoacetyl-CoA -> CoA + H+ + HMG-CoA  (cytosol)
   Genes: 1434653_._3_._peg_._1698
Subsystem: Synthesis and degradation of ketone bodies

1. Shikimate:NADP+ 3-oxidoreductase, EC 1.1.1.25, 1.1.1.282
   NADP + Shikimate <-> NADPH + H+ + 3-Dehydroshikimate  (cytosol)
   Genes: 1434653_._3_._peg_._666
2. 3-Dehydroquinate hydro-lyase, EC 4.2.1.10
   5-Dehydroquinate -> H2O + 3-Dehydroshikimate  (cytosol)
   Genes: 1434653_._3_._peg_._663
Subsystem: Phenylalanine, tyrosine and tryptophan biosynthesis

1. rxn07261, EC 2.7.8.1
   CMP + 2 H+ + Plasmenylethanolamine <-> CDPethanolamine + 1-Alkenyl-2-acylglycerol  (cytosol)
   Genes: 1434653_._3_._peg_._1437
2. CDPethanolamine:1-alkyl-2-acylglycerol ethanolaminephosphotransferase, EC 2.7.8.1
   CDPethanolamine + 1-Alkyl-2-acylglycerol <-> CMP + 2 H+ + 1-Alkyl-2-acylglycerophosphoethanolamine  (cytosol)
   Genes: 1434653_._3_._peg_._1437
Subsystem: Ether lipid metabolism

1. 6-Amino-2-oxohexanoate cyclation
   2-Oxo-6-aminocaproate -> H2O + H+ + delta1-Piperideine-2-carboxylate  (cytosol)
Subsystem: Lysine degradation

1. (R)-Acetoin racemase, EC 5.1.2.4
   ACTN <-> (S)-Acetoin  (cytosol)
   Genes: 1434653_._3_._peg_._1313
Subsystem: Butanoate metabolism

1. ATP:streptomycin 6-phosphotransferase, EC 2.7.1.72
   ATP + Streptomycin <-> ADP + Streptomycin 6-phosphate  (cytosol)
   Genes: 1434653_._3_._peg_._1565 or 1434653_._3_._peg_._1566
Subsystem: Streptomycin biosynthesis

1. Farnesyl diphosphate:Isopentenyl diphosphate farnesyl cistransferase, EC 2.5.1.-
   Isopentenyldiphosphate + Farnesyldiphosphate -> PPi + H+ + trans,trans,cis-Geranylgeranyl diphosphate  (cytosol)
   Genes: 1434653_._3_._peg_._1132
Subsystem: rubber biosynthesis

1. nitrite:NADP+ oxidoreductase, EC 1.7.1.2, 1.7.1.3
   H2O + NADP + Nitrite <-> NADPH + H+ + Nitrate  (cytosol)
   Genes: 1434653_._3_._peg_._1030
Subsystem: Nitrogen metabolism

1. dimethylallyl-diphosphate:leachianone-G 2''-dimethylallyltransferase, EC 2.5.1.71
   DMAPP + Leachianone G <-> PPi + H+ + Sophoraflavanone G  (cytosol)
   Genes: 1434653_._3_._peg_._757
Subsystem: sophoraflavanone G biosynthesis

1. (2-naphthyl)methanol:NAD+ oxidoreductase, EC 1.1.1.1
   NAD + (2-Naphthyl)methanol <-> NADH + H+ + 2-Naphthaldehyde  (cytosol)
   Genes: 1434653_._3_._peg_._129 or 1434653_._3_._peg_._719
2. 1-hydroxymethylnaphthalene:NAD+ oxidoreductase, EC 1.1.1.1
   NAD + 1-Naphthalenemethanol <-> NADH + H+ + 1-Naphthaldehyde  (cytosol)
   Genes: 1434653_._3_._peg_._129 or 1434653_._3_._peg_._719
Subsystem: Naphthalene degradation

1. Phosphoenolpyruvate:glycerone phosphotransferase, EC 2.7.1.121
   Phosphoenolpyruvate + Glycerone <-> Pyruvate + Glycerone-phosphate  (cytosol)
   Genes: 1434653_._3_._peg_._202 or 1434653_._3_._peg_._202 or 1434653_._3_._peg_._201 or 1434653_._3_._peg_._200
Subsystem: glycerol degradation V

1. rxn11040, EC 1.1.1.343, 1.1.1.44
   NAD + 6-Phospho-D-gluconate <-> NADH + CO2 + D-Ribulose5-phosphate  (cytosol)
   Genes: 1434653_._3_._peg_._1580
Subsystem: heterolactic fermentation

1. F(1)-ATPase, EC 3.6.3.14, 7.1.2.2
   ADP [cytosol] + Phosphate [cytosol] + 4 H+ [extracellular] <-> H2O [cytosol] + ATP [cytosol] + 3 H+ [cytosol]
   Genes: 1434653_._3_._peg_._38 and 1434653_._3_._peg_._39 and 1434653_._3_._peg_._40 and 1434653_._3_._peg_._41
Subsystem: ATP biosynthesis

1. alanine racemase, EC 5.1.1.1
   L-Alanine <-> D-Alanine  (cytosol)
   Genes: 1434653_._3_._peg_._177 or 1434653_._3_._peg_._1515
2. D-AlanineD-Alanine ligase (ADP-forming), EC 6.3.2.4
   ATP + 2 D-Alanine -> ADP + Phosphate + H+ + Ala-Ala  (cytosol)
Subsystem: D-Alanine metabolism

1. Glycolate:oxygen 2-oxidoreductase, EC 1.1.3.15
   O2 + Glycolate -> H2O2 + Glyoxalate  (cytosol)
   Genes: 1434653_._3_._peg_._570
2. hydroxypyruvate carboxy-lyase (glycolaldehyde-forming), EC 4.1.1.40
   H+ + Hydroxypyruvate <-> CO2 + Glycolaldehyde  (cytosol)
   Genes: 1434653_._3_._peg_._1455
Subsystem: Glyoxylate and dicarboxylate metabolism

1. CTP:3-deoxy-D-manno-octulosonate cytidylyltransferase, EC 2.7.7.38
   CTP + KDO -> PPi + H+ + CMP-KDO  (cytosol)
   Genes: 1434653_._3_._peg_._1133
Subsystem: Lipopolysaccharide biosynthesis

1. D-lactate dehydrogenase, EC 1.1.-.-, 1.1.2.4, 1.1.5.-
   D-Lactate + Ubiquinone-8 -> Pyruvate + Ubiquinol-8  (cytosol)
   Genes: 1434653_._3_._peg_._1638 or 1434653_._3_._peg_._451
Subsystem: superpathway of methylglyoxal degradation

1. dihydronicotinamide adenine dinucleotide-coenzyme Q reductase, EC 1.6.5.2, 1.6.5.3, 1.6.5.9
   NADH + H+ + Ubiquinone-8 -> NAD + Ubiquinol-8  (cytosol)
   Genes: 1434653_._3_._peg_._555 or 1434653_._3_._peg_._678
Subsystem: aerobic respiration I (cytochrome c)

1. 2'-hydroxybiphenyl-2-sulfinate sulfohydrolase, EC 3.13.1.3
   H2O + 2'-Hydroxybiphenyl-2-sulfinate <-> Sulfite + 2-Biphenylol  (cytosol)
   Genes: 1434653_._3_._peg_._1022
Subsystem: dibenzothiophene desulfurization

1. 3-hydroxy-5-methylhex-4-enoyl-CoA:NAD+ oxidoreductase, EC 1.1.1.35
   NAD + 3-Hydroxy-5-methylhex-4-enoyl-CoA <-> NADH + H+ + 5-Methyl-3-oxo-4-hexenoyl-CoA  (cytosol)
   Genes: 1434653_._3_._peg_._553
Subsystem: Geraniol degradation

1. (3S)-3-Hydroxyacyl-CoA:NAD+ oxidoreductase, EC 1.1.1.35
   NAD + (Hydroxymethylphenyl)succinyl-CoA <-> NADH + H+ + Benzoylsuccinyl-CoA  (cytosol)
   Genes: 1434653_._3_._peg_._553
Subsystem: Toluene degradation

1. violaxanthin-neoxanthin isomerase (epoxide-opening), EC 5.3.99.9
   Violaxanthin <-> Neoxanthin  (cytosol)
   Genes: 1434653_._3_._peg_._638 or 1434653_._3_._peg_._799
2. violaxanthin-neoxanthin isomerase (epoxide-opening), EC 5.3.99.9
   9'-cis-Neoxanthin <-> 9-cis-Violaxanthin  (cytosol)
   Genes: 1434653_._3_._peg_._638 or 1434653_._3_._peg_._799
Subsystem: Carotenoid biosynthesis

1. (Z)-phenylacetaldehyde-oxime hydro-lyase, EC 4.99.1.7
   (Z)-Phenylacetaldehyde oxime <-> H2O + Benzyl cyanide  (cytosol)
   Genes: 1434653_._3_._peg_._177
Subsystem: Cyanoamino acid metabolism

1. Trichloroethanol:NAD+ oxidoreductase, EC 1.1.1.1
   NADH + H+ + Chloral hydrate <-> H2O + NAD + Trichloroethanol  (cytosol)
   Genes: 1434653_._3_._peg_._129 or 1434653_._3_._peg_._719
Subsystem: Metabolism of xenobiotics by cytochrome P450

1. ATP:glycerol 3-phosphotransferase, EC 2.7.1.30
   ATP + Glycerol <-> ADP + H+ + Glycerol-3-phosphate  (cytosol)
   Genes: 1434653_._3_._peg_._1025
2. Glycerol:NAD+ oxidoreductase, EC 1.1.1.-, 1.1.1.1, 1.1.1.21
   NAD + Glycerol <-> NADH + H+ + D-Glyceraldehyde  (cytosol)
   Genes: 1434653_._3_._peg_._129 or 1434653_._3_._peg_._719
Subsystem: Glycerolipid metabolism

1. rxn07493, EC 2.7.7.-, 2.7.7.69
   Phosphate + H+ + GDP-L-galactose <-> GDP + L-Galactose 1-phosphate  (cytosol)
   Genes: 1434653_._3_._peg_._1074
Subsystem: Ascorbate and aldarate metabolism

1. CMP-N-acetylneuraminate:alpha-N-acetylneuraminyl-2,3-beta-D-galactoside alpha-2,8-N-acetylneuraminyltransferase, EC 2.4.99.8
   CMP-N-acetylneuraminate + GM3 <-> CMP + H+ + GD3  (cytosol)
   Genes: 1434653_._3_._peg_._7
Subsystem: Glycosphingolipid biosynthesis - ganglio series

1. rxn02604, EC 3.2.1.119
   Mandelonitrile + Vicianose <-> H2O + (R)-Vicianin  (cytosol)
   Genes: 1434653_._3_._peg_._1233
Subsystem: vicianin bioactivation

1. 5'-deoxy-5-fluorocytidine aminohydrolase, EC 3.5.4.5
   H2O + H+ + 5'-Deoxy-5-fluorocytidine <-> NH3 + Doxifluridine  (cytosol)
   Genes: 1434653_._3_._peg_._10
Subsystem: Drug metabolism - other enzymes

1. methyloxaloacetate carboxy-lyase (2-oxobutanoate-forming), EC 4.1.1.3
   CO2 + 2-Oxobutyrate <-> H+ + Methyloxaloacetate  (cytosol)
   Genes: 1434653_._3_._peg_._1402
Subsystem: C5-Branched dibasic acid metabolism

1. 4-Hydroxyphenylpyruvate:oxygen oxidoreductase (decarboxylating), EC 1.2.3.13
   O2 + 2 p-hydroxyphenylpyruvate <-> 2 CO2 + 2 4-Hydroxyphenylacetate  (cytosol)
   Genes: 1434653_._3_._peg_._1581
2. 3,4-Dihydroxyphenylethyleneglycol:NAD+ oxidoreductase, EC 1.1.1.1
   NAD + 3,4-Dihydroxyphenylethyleneglycol <-> NADH + H+ + 3,4-Dihydroxymandelaldehyde  (cytosol)
   Genes: 1434653_._3_._peg_._129 or 1434653_._3_._peg_._719
Subsystem: Tyrosine metabolism

1. ATP:Sedoheptulose 7-phosphate 1-phosphotransferase, EC 2.7.1.11
   ATP + Sedoheptulose7-phosphate <-> ADP + H+ + Sedoheptulose 1,7-bisphosphate  (cytosol)
   Genes: 1434653_._3_._peg_._1255 or (1434653_._3_._peg_._1565 or 1434653_._3_._peg_._1566)
Subsystem: sedoheptulose bisphosphate bypass

1. D-glucose-6-phosphate:NADP+ 1-oxidoreductase, EC 1.1.1.363, 1.1.1.49
   NADP + D-glucose-6-phosphate <-> NADPH + H+ + 6-phospho-D-glucono-1-5-lactone  (cytosol)
   Genes: 1434653_._3_._peg_._889
Subsystem: pentose phosphate pathway (oxidative branch) I

1. 7,8-dihydropteroate:L-glutamate ligase (ADP-forming), EC 6.3.2.12, 6.3.2.17
   ATP + L-Glutamate + Dihydropteroate -> ADP + Phosphate + H+ + Dihydrofolate  (cytosol)
   Genes: 1434653_._3_._peg_._1425 and 1434653_._3_._peg_._1425
2. Tetrahydrofolate:L-glutamate gamma-ligase (ADP-forming), EC 6.3.2.17
   ATP + L-Glutamate + Tetrahydrofolate -> ADP + Phosphate + H+ + THF-L-glutamate  (cytosol)
   Genes: 1434653_._3_._peg_._1425 and 1434653_._3_._peg_._1425
Subsystem: Folate biosynthesis

1. D-Arabinonate hydro-lyase, EC 4.2.1.5
   D-Arabinonate <-> H2O + 2-Dehydro-3-deoxy-D-xylonate  (cytosol)
   Genes: 1434653_._3_._peg_._89
Subsystem: superpathway of pentose and pentitol degradation

1. 1,4-dihydroxy-2-naphthoate octaprenyltransferase, EC 2.5.1.74
   1-4-Dihydroxy-2-naphthoate + Farnesylfarnesylgeraniol -> CO2 + PPi + 2-Demethylmenaquinol 8  (cytosol)
2. S-adenosylmethione:2-demthylmenaquinole methyltransferase (menaquinone 8), EC 2.1.1.163
   S-Adenosyl-L-methionine + 2-Demethylmenaquinol 8 -> S-Adenosyl-homocysteine + H+ + Menaquinol 8  (cytosol)
Subsystem: superpathway of chorismate metabolism

1. (S)-3-methyl-2-oxopentanoate:NAD+ 2-oxidoreductase (CoA-methylbutanoylating), EC 1.2.1.-, 1.2.1.25
   NAD + CoA + 3MOP -> NADH + CO2 + 2-Methylbutyryl-CoA  (cytosol)
Subsystem: L-isoleucine degradation I

1. FabH, EC 2.3.1.180
   CoA + CO2 + Acetoacetyl-ACP -> Acetyl-CoA + Malonyl-acyl-carrierprotein-  (cytosol)
2. fatty-acyl-ACP hydrolase, EC 3.1.2.14
   ocdca + ACP -> H2O + Octadecanoyl-ACP  (cytosol)
Subsystem: Fatty acid biosynthesis

1. UDP-N-acetyl-D-glucosamine:undecaprenyl-phosphate N-acetyl-D-glucosamine phosphotransferase, EC 2.7.8.33
   UDP-N-acetylglucosamine + Undecaprenylphosphate -> UMP + Undecaprenyl diphospho N-acetyl-glucosamine  (cytosol)
Subsystem: enterobacterial common antigen biosynthesis

1. 4-methyl-2-oxopentanoate:NAD+ oxidoreductase (CoA-mehtylpropanoylating), EC 1.2.1.25
   NAD + CoA + 4MOP -> NADH + CO2 + Isovaleryl-CoA  (cytosol)
Subsystem: L-leucine degradation I